Cardiolipin Biosynthesis CL(18:1(11Z)/22:6(4Z,7Z,10Z,13Z,16Z,19Z)/22:5(7Z,10Z,13Z,16Z,19Z)/22:6(4Z,7Z,10Z,13Z,16Z,19Z)) (SMP0079078, PW080094)

Organism: Bos taurus
Category: Metabolic

Reactions
1. NADH + Dihydroxyacetone phosphate + Hydrogen Ion => NAD + Glycerol 3-phosphate; enzyme: Glycerol-3-phosphate dehydrogenase [NAD(+)], cytoplasmic (GPD1)
2. Glycerol 3-phosphate + cis-Vaccenoyl-CoA => Coenzyme A + LPA(18:1(11Z)/0:0); enzyme: Dihydroxyacetone phosphate acyltransferase (GNPAT)
3. Docosahexaenoyl-CoA + LPA(18:1(11Z)/0:0) => Coenzyme A + PA(18:1(11Z)/22:6(4Z,7Z,10Z,13Z,16Z,19Z)); enzyme: 1-acyl-sn-glycerol-3-phosphate acyltransferase delta (AGPAT4)
4. Transport: PA(18:1(11Z)/22:6(4Z,7Z,10Z,13Z,16Z,19Z)) [Mitochondrial Outer Membrane] => PA(18:1(11Z)/22:6(4Z,7Z,10Z,13Z,16Z,19Z)) [Mitochondrial Inner Membrane]
5. Cytidine triphosphate + PA(18:1(11Z)/22:6(4Z,7Z,10Z,13Z,16Z,19Z)) => CDP-DG(18:1(11Z)/22:6(4Z,7Z,10Z,13Z,16Z,19Z)) + Pyrophosphate; enzyme: Phosphatidate cytidylyltransferase 2 (CDS2); EC 2.7.7.41
6. CDP-DG(18:1(11Z)/22:6(4Z,7Z,10Z,13Z,16Z,19Z)) + Glycerol 3-phosphate => Cytidine monophosphate + PGP(18:1(11Z)/22:6(4Z,7Z,10Z,13Z,16Z,19Z)); enzyme: CDP-diacylglycerol--glycerol-3-phosphate 3-phosphatidyltransferase, mitochondrial (PGS1); EC 2.7.8.5
7. Water + PGP(18:1(11Z)/22:6(4Z,7Z,10Z,13Z,16Z,19Z)) => Phosphate + PG(18:1(11Z)/22:6(4Z,7Z,10Z,13Z,16Z,19Z)); enzyme: Protein tyrosine phosphatase, mitochondrial 1 (PTPMT1)
8. CDP-DG(22:5(7Z,10Z,13Z,16Z,19Z)/22:6(4Z,7Z,10Z,13Z,16Z,19Z)) + PG(18:1(11Z)/22:6(4Z,7Z,10Z,13Z,16Z,19Z)) => Cytidine monophosphate + CL(18:1(11Z)/22:6(4Z,7Z,10Z,13Z,16Z,19Z)/22:5(7Z,10Z,13Z,16Z,19Z)/22:6(4Z,7Z,10Z,13Z,16Z,19Z)); enzyme: CRLS1 protein (CRLS1)

Linked pathways
Glycolysis via Dihydroxyacetone phosphate

Proteins
Glycerol-3-phosphate dehydrogenase [NAD(+)], cytoplasmic (GPD1, Q5EA88); Phosphatidate cytidylyltransferase 2 (CDS2, A0JNC1); Dihydroxyacetone phosphate acyltransferase (GNPAT, A4IF87); CDP-diacylglycerol--glycerol-3-phosphate 3-phosphatidyltransferase, mitochondrial (PGS1, Q2KJ28); CRLS1 protein (CRLS1, A5PJS7); Protein tyrosine phosphatase, mitochondrial 1 (PTPMT1, Q2NKZ7); 1-acyl-sn-glycerol-3-phosphate acyltransferase delta (AGPAT4, Q5E9R2)

Metabolites
CDP-DG(18:1(11Z)/22:6(4Z,7Z,10Z,13Z,16Z,19Z)); CDP-DG(22:5(7Z,10Z,13Z,16Z,19Z)/22:6(4Z,7Z,10Z,13Z,16Z,19Z)); CL(18:1(11Z)/22:6(4Z,7Z,10Z,13Z,16Z,19Z)/22:5(7Z,10Z,13Z,16Z,19Z)/22:6(4Z,7Z,10Z,13Z,16Z,19Z)); Coenzyme A; Cytidine monophosphate; Cytidine triphosphate; Dihydroxyacetone phosphate; Docosahexaenoyl-CoA; Glycerol 3-phosphate; Hydrogen Ion; LPA(18:1(11Z)/0:0); NAD; NADH; PA(18:1(11Z)/22:6(4Z,7Z,10Z,13Z,16Z,19Z)); PG(18:1(11Z)/22:6(4Z,7Z,10Z,13Z,16Z,19Z)); PGP(18:1(11Z)/22:6(4Z,7Z,10Z,13Z,16Z,19Z)); Phosphate; Pyrophosphate; Water; cis-Vaccenoyl-CoA

Summary
Cardiolipin (CL) is an important component of the inner mitochondrial membrane where it constitutes about 20% of the total lipid composition. It is essential for the optimal function of numerous enzymes that are involved in mitochondrial energy metabolism. (Wikipedia) Cardiolipin biosynthesis occurs mainly in the mitochondria, but there also exists an alternative synthesis route for CDP-diacylglycerol that takes place in the endoplasmic reticulum. This second route may supplement this pathway. All membrane-localized enzymes are coloured dark green in the image. First, dihydroxyacetone phosphate (or glycerone phosphate) from glycolysis is used by the cytosolic enzyme glycerol-3-phosphate dehydrogenase [NAD(+)] to synthesize sn-glycerol 3-phosphate. Second, the mitochondrial outer membrane enzyme glycerol-3-phosphate acyltransferase esterifies an acyl-group to the sn-1 position of sn-glycerol 3-phosphate to form 1-acyl-sn-glycerol 3-phosphate (lysophosphatidic acid or LPA). Third, the enzyme 1-acyl-sn-glycerol-3-phosphate acyltransferase converts LPA into phosphatidic acid (PA or 1,2-diacyl-sn-glycerol 3-phosphate) by esterifying an acyl-group to the sn-2 position of the glycerol backbone. PA is then transferred to the inner mitochondrial membrane to continue cardiolipin synthesis. Fourth, magnesium-dependent phosphatidate cytidylyltransferase catalyzes the conversion of PA into CDP-diacylglycerol. Fifth, CDP-diacylglycerol--glycerol-3-phosphate 3-phosphatidyltransferase synthesizes phosphatidylglycerophosphate (PGP). Sixth, phosphatidylglycerophosphatase and protein-tyrosine phosphatase dephosphorylates PGP to form phosphatidylglycerol (PG). Last, cardiolipin synthase catalyzes the synthesis of cardiolipin by transferring a phosphatidyl group from a second CDP-diacylglycerol to PG. It requires a divalent metal cation cofactor.